Fatty acid biosynthesis in an organism or community that the file does not name
Subsystem of Automatically generated from KEGG database (sysbiomics/Limosilactobacillus_reuteri_KUB_AC5-GSMM), a genome-scale metabolic model of an organism or community that the file does not name. It holds 47 reactions and 12 genes.

1. acetyl-CoA:carbon-dioxide ligase (ADP-forming) (R00742), EC 6.4.1.2
   ATP + Acetyl-CoA + HCO3- <=> ADP + Orthophosphate + Malonyl-CoA  (system)
   Genes: LAR_0920 or LAR_0918 or LAR_0919 or LAR_0922
   Note: Included by getKEGGModelForOrganism (without HMMs)

2. Malonyl-CoA:[acyl-carrier-protein] S-malonyltransferase (R01626), EC 2.3.1.39, 2.3.1.85, 2.3.1.86, 2.3.1.-
   Malonyl-CoA + Acyl-carrier protein <=> CoA + Malonyl-[acyl-carrier protein]  (system)
   Genes: LAR_0925
   Note: Included by getKEGGModelForOrganism (without HMMs)

3. Acyl-[acyl-carrier-protein]:malonyl-[acyl-carrier-protein] C-acyltransferase (decarboxylating) (R04355), EC 2.3.1.41, 2.3.1.85, 2.3.1.86, 2.3.1.179
   Malonyl-[acyl-carrier protein] + Acetyl-[acyl-carrier protein] <=> CO2 + Acyl-carrier protein + Acetoacetyl-[acp]  (system)
   Genes: LAR_0923
   Note: Included by getKEGGModelForOrganism (without HMMs)

4. dodecanoyl-[acyl-carrier-protein] hydrolase (R04014), EC 3.1.2.14, 3.1.2.21
   H2O + Dodecanoyl-[acyl-carrier protein] <=> Acyl-carrier protein + Dodecanoic acid  (system)
   Genes: LAR_0324
   Note: Included by getKEGGModelForOrganism (without HMMs)

5. dodecanoyl-[acyl-carrier-protein]:malonyl-[acyl-carrier-protein] C-acyltransferase (decarboxylating) (R04726), EC 2.3.1.41, 2.3.1.85, 2.3.1.86, 2.3.1.179
   Malonyl-[acyl-carrier protein] + Dodecanoyl-[acyl-carrier protein] <=> CO2 + Acyl-carrier protein + 3-Oxotetradecanoyl-[acp]  (system)
   Genes: LAR_0923
   Note: Included by getKEGGModelForOrganism (without HMMs)

6. butyryl-[acyl-carrier protein]:malonyl-[acyl-carrier-protein] C-acyltransferase (decarboxylating) (R04952), EC 2.3.1.41, 2.3.1.85, 2.3.1.86, 2.3.1.179
   Malonyl-[acyl-carrier protein] + Butyryl-[acp] <=> CO2 + Acyl-carrier protein + 3-Oxohexanoyl-[acp]  (system)
   Genes: LAR_0923
   Note: Included by getKEGGModelForOrganism (without HMMs)

7. hexanoyl-[acyl-carrier protein]:malonyl-[acyl-carrier-protein] C-acyltransferase (decarboxylating) (R04957), EC 2.3.1.41, 2.3.1.85, 2.3.1.86, 2.3.1.179
   Malonyl-[acyl-carrier protein] + Hexanoyl-[acp] <=> CO2 + Acyl-carrier protein + 3-Oxooctanoyl-[acp]  (system)
   Genes: LAR_0923
   Note: Included by getKEGGModelForOrganism (without HMMs)

8. Octanoyl-[acyl-carrier protein]:malonyl-[acyl-carrier-protein] C-acyltransferase (decarboxylating) (R04960), EC 2.3.1.41, 2.3.1.85, 2.3.1.86, 2.3.1.179
   Malonyl-[acyl-carrier protein] + Octanoyl-[acp] <=> CO2 + Acyl-carrier protein + 3-Oxodecanoyl-[acp]  (system)
   Genes: LAR_0923
   Note: Included by getKEGGModelForOrganism (without HMMs)

9. Decanoyl-[acyl-carrier protein]:malonyl-[acyl-carrier-protein] C-acyltransferase (decarboxylating) (R04963), EC 2.3.1.41, 2.3.1.85, 2.3.1.86, 2.3.1.179
   Malonyl-[acyl-carrier protein] + Decanoyl-[acp] <=> CO2 + Acyl-carrier protein + 3-Oxododecanoyl-[acp]  (system)
   Genes: LAR_0923
   Note: Included by getKEGGModelForOrganism (without HMMs)

10. Tetradecanoyl-[acyl-carrier protein]:malonyl-[acyl-carrier-protein] C-acyltransferase (decarboxylating) (R04968), EC 2.3.1.41, 2.3.1.85, 2.3.1.86, 2.3.1.179
   Malonyl-[acyl-carrier protein] + Tetradecanoyl-[acp] <=> CO2 + Acyl-carrier protein + 3-Oxohexadecanoyl-[acp]  (system)
   Genes: LAR_0923
   Note: Included by getKEGGModelForOrganism (without HMMs)

11. octanoyl-[acyl-carrier protein] hydrolase (R08157), EC 3.1.2.21
   H2O + Octanoyl-[acp] <=> Acyl-carrier protein + Octanoic acid  (system)
   Genes: LAR_0324
   Note: Included by getKEGGModelForOrganism (without HMMs)

12. decanoyl-[acyl-carrier protein] hydrolase (R08158), EC 3.1.2.21
   H2O + Decanoyl-[acp] <=> Acyl-carrier protein + Decanoic acid  (system)
   Genes: LAR_0324
   Note: Included by getKEGGModelForOrganism (without HMMs)

13. (3R)-3-hydroxypalmitoyl-[acyl-carrier-protein]:NADP+ oxidoreductase (R04543), EC 1.1.1.100, 1.1.1.-, 2.3.1.85, 2.3.1.86
   NADP+ + (3R)-3-Hydroxypalmitoyl-[acyl-carrier protein] <=> NADPH + H+ + 3-Oxohexadecanoyl-[acp]  (system)
   Genes: LAR_0924
   Note: Included by getKEGGModelForOrganism (without HMMs)

14. (3R)-3-hydroxydodecanoyl-[acyl-carrier-protein]:NADP+ oxidoreductase (R04964), EC 1.1.1.100, 1.1.1.-, 2.3.1.85, 2.3.1.86
   NADP+ + (R)-3-Hydroxydodecanoyl-[acp] <=> NADPH + H+ + 3-Oxododecanoyl-[acp]  (system)
   Genes: LAR_0924
   Note: Included by getKEGGModelForOrganism (without HMMs)

15. (3R)-3-hydroxydecanoyl-[acyl-carrier-protein]:NADP+ oxidoreductase (R04534), EC 1.1.1.100, 1.1.1.-, 2.3.1.85, 2.3.1.86
   NADP+ + (3R)-3-Hydroxydecanoyl-[acyl-carrier protein] <=> NADPH + 3-Oxodecanoyl-[acp]  (system)
   Genes: LAR_0924
   Note: Included by getKEGGModelForOrganism (without HMMs)

16. (3R)-3-hydroxyoctanoyl-[acyl-carrier-protein]:NADP+ oxidoreductase (R04536), EC 1.1.1.100, 1.1.1.-, 2.3.1.85, 2.3.1.86
   NADP+ + (3R)-3-Hydroxyoctanoyl-[acyl-carrier protein] <=> NADPH + H+ + 3-Oxooctanoyl-[acp]  (system)
   Genes: LAR_0924
   Note: Included by getKEGGModelForOrganism (without HMMs)

17. (3R)-3-hydroxyhexanoyl-[acyl-carrier-protein]:NADP+ oxidoreductase (R04953), EC 1.1.1.100, 1.1.1.-, 2.3.1.85, 2.3.1.86
   NADP+ + (R)-3-Hydroxyhexanoyl-[acp] <=> NADPH + H+ + 3-Oxohexanoyl-[acp]  (system)
   Genes: LAR_0924
   Note: Included by getKEGGModelForOrganism (without HMMs)

18. (3R)-3-hydroxytetradecanoyl-[acyl-carrier-protein]:NADP+ oxidoreductase (R04566), EC 1.1.1.100, 1.1.1.-, 2.3.1.85, 2.3.1.86
   NADP+ + (3R)-3-Hydroxytetradecanoyl-[acyl-carrier protein] <=> NADPH + H+ + 3-Oxotetradecanoyl-[acp]  (system)
   Genes: LAR_0924
   Note: Included by getKEGGModelForOrganism (without HMMs)

19. (3R)-3-hydroxybutanoyl-[acyl-carrier protein]:NADP+ oxidoreductase (R04533), EC 1.1.1.100, 1.1.1.-, 2.3.1.85, 2.3.1.86
   NADP+ + (3R)-3-Hydroxybutanoyl-[acyl-carrier protein] <=> NADPH + H+ + Acetoacetyl-[acp]  (system)
   Genes: LAR_0924
   Note: Included by getKEGGModelForOrganism (without HMMs)

20. acetyl-CoA:malonyl-[acyl-carrier protein] C-acetyltransferase (decarboxylating) (R10707), EC 2.3.1.180
   Acetyl-CoA + Malonyl-[acyl-carrier protein] <=> CoA + CO2 + Acetoacetyl-[acp]  (system)
   Genes: LAR_0927
   Note: Included by getKEGGModelForOrganism (without HMMs)

21. 3oxoacyl-acp synthase (c18:0) (R07762), EC 2.3.1.41, 2.3.1.179, 2.3.1.199, 2.3.1.-
   Malonyl-[acyl-carrier protein] + Hexadecanoyl-[acp] => CO2 + Acyl-carrier protein + 3-Oxostearoyl-[acp]  (system)
   Genes: LAR_0923
   Note: Included by getKEGGModelForOrganism (without HMMs)

22. 3oxoacyl-acp reductase (c18:0) (R07763), EC 1.1.1.100, 2.3.1.-
   NADPH + H+ + 3-Oxostearoyl-[acp] <=> NADP+ + (R)-3-Hydroxyoctadecanoyl-[acp]  (system)
   Genes: LAR_0924
   Note: Included by getKEGGModelForOrganism (without HMMs)

23. 3hydroxyacyl-acp dehydratase (c18:0) (R07764), EC 2.3.1.-, 4.2.1.-
   (R)-3-Hydroxyoctadecanoyl-[acp] <=> H2O + (2E)-Octadecenoyl-[acp]  (system)
   Genes: LAR_0921 or LAR_0929
   Note: Included by getKEGGModelForOrganism (without HMMs)

24. octadecanoyl-[acp]:NAD+ trans-2-oxidoreductase (R07765), EC 1.3.1.9, 1.3.1.-, 2.3.1.-
   NADH + H+ + (2E)-Octadecenoyl-[acp] <=> NAD+ + Octadecanoyl-[acyl-carrier protein]  (system)
   Genes: LAR_0917
   Note: Included by getKEGGModelForOrganism (without HMMs)

25. acyl-[acyl-carrier-protein]:NAD+ oxidoreductase (R01403), EC 1.3.1.9
   NAD+ + Acyl-[acyl-carrier protein] <=> NADH + H+ + trans-2,3-Dehydroacyl-[acyl-carrier protein]  (system)
   Genes: LAR_0917
   Note: Included by getKEGGModelForOrganism (without HMMs)

26. acyl-[acyl-carrier protein]:NADP+ oxidoreductase (R01404), EC 1.3.1.10, 1.3.1.39, 1.3.1.104, 1.3.1.-
   NADP+ + Acyl-[acyl-carrier protein] <=> NADPH + H+ + trans-2,3-Dehydroacyl-[acyl-carrier protein]  (system)
   Genes: LAR_0917
   Note: Included by getKEGGModelForOrganism (without HMMs)

27. (3R)-3-hydroxybutanoyl-[acyl-carrier-protein] hydro-lyase (R04428), EC 2.3.1.85, 2.3.1.86, 2.3.1.-, 4.2.1.59
   (3R)-3-Hydroxybutanoyl-[acyl-carrier protein] <=> H2O + But-2-enoyl-[acyl-carrier protein]  (system)
   Genes: LAR_0921 or LAR_0929
   Note: Included by getKEGGModelForOrganism (without HMMs)

28. butyryl-[acp]:NAD+ trans-2-oxidoreductase (R04429), EC 1.3.1.9, 2.3.1.-
   NAD+ + Butyryl-[acp] <=> NADH + H+ + But-2-enoyl-[acyl-carrier protein]  (system)
   Genes: LAR_0917
   Note: Included by getKEGGModelForOrganism (without HMMs)

29. butyryl-[acp]:NADP+ trans-2-oxidoreductase (R04430), EC 1.3.1.10, 1.3.1.39, 1.3.1.104, 1.3.1.-
   NADP+ + Butyryl-[acp] <=> NADPH + H+ + But-2-enoyl-[acyl-carrier protein]  (system)
   Genes: LAR_0917
   Note: Included by getKEGGModelForOrganism (without HMMs)

30. (3R)-3-hydroxydecanoyl-[acyl-carrier-protein] hydro-lyase (R04535), EC 2.3.1.85, 2.3.1.86, 2.3.1.-, 4.2.1.59
   (3R)-3-Hydroxydecanoyl-[acyl-carrier protein] <=> H2O + trans-Dec-2-enoyl-[acp]  (system)
   Genes: LAR_0921 or LAR_0929
   Note: Included by getKEGGModelForOrganism (without HMMs)

31. decanoyl-[acp]:NAD+ trans-2-oxidoreductase (R04961), EC 1.3.1.9, 2.3.1.-
   NAD+ + Decanoyl-[acp] <=> NADH + H+ + trans-Dec-2-enoyl-[acp]  (system)
   Genes: LAR_0917
   Note: Included by getKEGGModelForOrganism (without HMMs)

32. decanoyl-[acp]:NADP+ trans-2-oxidoreductase (R04962), EC 1.3.1.10, 1.3.1.39, 1.3.1.104, 1.3.1.-
   NADP+ + Decanoyl-[acp] <=> NADPH + H+ + trans-Dec-2-enoyl-[acp]  (system)
   Genes: LAR_0917
   Note: Included by getKEGGModelForOrganism (without HMMs)

33. (3R)-3-hydroxyoctanoyl-[acyl-carrier-protein] hydro-lyase (R04537), EC 2.3.1.85, 2.3.1.86, 2.3.1.-, 4.2.1.59
   (3R)-3-Hydroxyoctanoyl-[acyl-carrier protein] <=> H2O + trans-Oct-2-enoyl-[acp]  (system)
   Genes: LAR_0921 or LAR_0929
   Note: Included by getKEGGModelForOrganism (without HMMs)

34. octanoyl-[acp]:NAD+ trans-2-oxidoreductase (R04958), EC 1.3.1.9, 2.3.1.-
   NAD+ + Octanoyl-[acp] <=> NADH + H+ + trans-Oct-2-enoyl-[acp]  (system)
   Genes: LAR_0917
   Note: Included by getKEGGModelForOrganism (without HMMs)

35. octanoyl-[acp]:NADP+ trans-2-oxidoreductase (R04959), EC 1.3.1.10, 1.3.1.39, 1.3.1.104, 1.3.1.-
   NADP+ + Octanoyl-[acp] <=> NADPH + H+ + trans-Oct-2-enoyl-[acp]  (system)
   Genes: LAR_0917
   Note: Included by getKEGGModelForOrganism (without HMMs)

36. (3R)-3-hydroxypalmitoyl-[acyl-carrier-protein] hydro-lyase (R04544), EC 2.3.1.85, 2.3.1.86, 2.3.1.-, 4.2.1.59
   (3R)-3-Hydroxypalmitoyl-[acyl-carrier protein] <=> H2O + trans-Hexadec-2-enoyl-[acp]  (system)
   Genes: LAR_0921 or LAR_0929
   Note: Included by getKEGGModelForOrganism (without HMMs)

37. hexadecanoyl-[acp]:NAD+ trans-2-oxidoreductase (R04969), EC 1.3.1.9, 2.3.1.-
   NAD+ + Hexadecanoyl-[acp] <=> NADH + H+ + trans-Hexadec-2-enoyl-[acp]  (system)
   Genes: LAR_0917
   Note: Included by getKEGGModelForOrganism (without HMMs)

38. hexadecanoyl-[acp]:NADP+ trans-2-oxidoreductase (R04970), EC 1.3.1.10, 1.3.1.39, 1.3.1.104, 1.3.1.-
   NADP+ + Hexadecanoyl-[acp] <=> NADPH + H+ + trans-Hexadec-2-enoyl-[acp]  (system)
   Genes: LAR_0917
   Note: Included by getKEGGModelForOrganism (without HMMs)

39. (3R)-3-hydroxytetradecanoyl-[acyl-carrier-protein] hydro-lyase (R04568), EC 2.3.1.85, 2.3.1.86, 2.3.1.-, 4.2.1.59
   (3R)-3-Hydroxytetradecanoyl-[acyl-carrier protein] <=> H2O + trans-Tetradec-2-enoyl-[acp]  (system)
   Genes: LAR_0921 or LAR_0929
   Note: Included by getKEGGModelForOrganism (without HMMs)

40. tetradecanoyl-[acp]:NAD+ trans-2-oxidoreductase (R04966), EC 1.3.1.9, 2.3.1.-
   NAD+ + Tetradecanoyl-[acp] <=> NADH + H+ + trans-Tetradec-2-enoyl-[acp]  (system)
   Genes: LAR_0917
   Note: Included by getKEGGModelForOrganism (without HMMs)

41. tetradecanoyl-[acp]:NADP+ trans-2-oxidoreductase (R04967), EC 1.3.1.10, 1.3.1.39, 1.3.1.104, 1.3.1.-
   NADP+ + Tetradecanoyl-[acp] <=> NADPH + H+ + trans-Tetradec-2-enoyl-[acp]  (system)
   Genes: LAR_0917
   Note: Included by getKEGGModelForOrganism (without HMMs)

42. dodecanoyl-[acp]:NAD+ trans-2-oxidoreductase (R04724), EC 1.3.1.9, 2.3.1.-
   NAD+ + Dodecanoyl-[acyl-carrier protein] <=> NADH + H+ + trans-Dodec-2-enoyl-[acp]  (system)
   Genes: LAR_0917
   Note: Included by getKEGGModelForOrganism (without HMMs)

43. dodecanoyl-[acp]:NADP+ trans-2-oxidoreductase (R04725), EC 1.3.1.10, 1.3.1.39, 1.3.1.104, 1.3.1.-
   NADP+ + Dodecanoyl-[acyl-carrier protein] <=> NADPH + H+ + trans-Dodec-2-enoyl-[acp]  (system)
   Genes: LAR_0917
   Note: Included by getKEGGModelForOrganism (without HMMs)

44. (3R)-3-hydroxydodecanoyl-[acyl-carrier-protein] hydro-lyase (R04965), EC 2.3.1.85, 2.3.1.86, 2.3.1.-, 4.2.1.59
   (R)-3-Hydroxydodecanoyl-[acp] <=> H2O + trans-Dodec-2-enoyl-[acp]  (system)
   Genes: LAR_0921 or LAR_0929
   Note: Included by getKEGGModelForOrganism (without HMMs)

45. (3R)-3-hydroxybutanoyl-[acyl-carrier-protein] hydro-lyase (R04954), EC 2.3.1.85, 2.3.1.86, 2.3.1.-, 4.2.1.59
   (R)-3-Hydroxyhexanoyl-[acp] <=> H2O + trans-Hex-2-enoyl-[acp]  (system)
   Genes: LAR_0921 or LAR_0929
   Note: Included by getKEGGModelForOrganism (without HMMs)

46. hexanoyl-[acp]:NAD+ trans-2-oxidoreductase (R04955), EC 1.3.1.9, 2.3.1.-
   NAD+ + Hexanoyl-[acp] <=> NADH + H+ + trans-Hex-2-enoyl-[acp]  (system)
   Genes: LAR_0917
   Note: Included by getKEGGModelForOrganism (without HMMs)

47. hexanoyl-[acp]:NADP+ trans-2-oxidoreductase (R04956), EC 1.3.1.10, 1.3.1.39, 1.3.1.104, 1.3.1.-
   NADP+ + Hexanoyl-[acp] <=> NADPH + H+ + trans-Hex-2-enoyl-[acp]  (system)
   Genes: LAR_0917
   Note: Included by getKEGGModelForOrganism (without HMMs)

Genes: LAR_0920, LAR_0918, LAR_0919, LAR_0922, LAR_0917, LAR_0925, LAR_0324, LAR_0923, LAR_0921, LAR_0929, LAR_0924, LAR_0927